beta-Alanine metabolism in Bacillus subtilis BEST7613
Subsystem of Path2Models BMID000000142671, a genome-scale metabolic model of Bacillus subtilis BEST7613. It holds 7 reactions and 8 genes.
The model assigns no subsystems; reactions are grouped by the KEGG pathway of their KEGG reaction, so a group may be only a fragment of its pathway. Arrows are two-way because the pipeline did not curate directions.

reaction | equation | compartment | EC | gene rule | PMID
MNXR4895_i: S-adenosylmethioninamine:spermidine 3-aminopropyltransferase | H(+) + 5'-S-methyl-5'-thioadenosine + spermine(4+) <-> spermidine(3+) + S-adenosylmethioninaminium | intracellular | 2.5.1.16, 2.5.1.22 | BEST7613_6901 | -
MNXR4088_i: (R)-Pantoate:beta-alanine ligase (AMP-forming) | H(+) + diphosphate(3-) + AMP + (R)-pantothenate <-> beta-alanine zwitterion + ATP + (R)-pantoate | intracellular | 6.3.2.1 | BEST7613_2985 or BEST7613_3792 | -
MNXR32735_i: beta-alanine:2-oxoglutarate aminotransferase | 3-oxopropanoate + L-glutamate <-> beta-alanine zwitterion + 2-oxoglutarate | intracellular | 2.6.1.19, 2.6.1.55 | BEST7613_0391 | -
MNXR855_i: L-aspartate 1-carboxy-lyase (beta-alanine-forming) | H(+) + L-aspartate(1-) <-> CO(2) + beta-alanine zwitterion | intracellular | 4.1.1.11, 4.1.1.15 | BEST7613_1848 or BEST7613_3791 or BEST7613_5004 | -
MNXR738_i: L-Alanine:3-oxopropanoate aminotransferase | 3-oxopropanoate + L-alanine zwitterion <-> beta-alanine zwitterion + pyruvate | intracellular | 2.6.1.18 | BEST7613_0391 | -
MNXR3607_i: 3-Oxopropanoate:NAD+ oxidoreductase (decarboxylating, CoA-acetylating) | CoA + 3-oxopropanoate + NAD(+) <-> NADH(2-) + CO(2) + acetyl-CoA(4-) | intracellular | 1.2.1.-, 1.2.1.18, 1.2.1.27 | BEST7613_7131 | -
MNXR5704_i: 3-Oxopropanoate:NADP+ oxidoreductase (decarboxylating, CoA-acetylating) | CO(2) + acetyl-CoA(4-) + NADPH <-> CoA + 3-oxopropanoate + NADP(+) | intracellular | 1.2.1.-, 1.2.1.18 | BEST7613_7131 | -

Genes: BEST7613_6901, BEST7613_7131, BEST7613_0391, BEST7613_2985, BEST7613_3792, BEST7613_1848, BEST7613_3791, BEST7613_5004